One subsystem of Creole Potato Metabolic Model v1.3 - Criolla Colombia (oquinterol/GEMs-Phureja-Creole), a genome-scale metabolic model of an organism or community that the file does not name: 7 reactions and 49 genes.
The model file names no subsystems; reactions are grouped by the subsystem or pathway that their identifiers have in BiGG, VMH, KEGG or MetaCyc, so a group may be only a fragment of its pathway.

reaction | equation | compartment | EC | gene rule | PMID
L-Phenylalanine:2-oxoglutarate aminotransferase | 2-Oxoglutarate + L-Phenylalanine ⇌ L-Glutamate + Phenylpyruvate | cytosol | 2.6.1.1, 2.6.1.5, 2.6.1.57 | g104932.t1 or g107517.t1 or SUR1 or SUR1 or SUR1 or SUR1 or SUR1 or g117437.t1 or SUR1 or SUR1 or SUR1 or SUR1 or SUR1 or g118573.t1 or ASP1 or ASP1 or g136847.t1 or TAT or g160611.t1 or g172231.t1 or HPA1 or HPA1 or TAT or TAT or g32146.t1 or HPA1 or ASP2 or g64152.t1 or ASP2 or g7169.t1 or g9449.t1 | -
L-Phenylalanine:2-oxoglutarate aminotransferase | 2-Oxoglutarate + L-Phenylalanine ⇌ L-Glutamate + Phenylpyruvate | d0 | 2.6.1.1, 2.6.1.5, 2.6.1.57 | g104932.t1 or g107517.t1 or SUR1 or SUR1 or SUR1 or SUR1 or SUR1 or g117437.t1 or SUR1 or SUR1 or SUR1 or SUR1 or SUR1 or g118573.t1 or ASP1 or ASP1 or g136847.t1 or TAT or g160611.t1 or g172231.t1 or HPA1 or HPA1 or TAT or TAT or g32146.t1 or HPA1 or ASP2 or g64152.t1 or ASP2 or g7169.t1 or g9449.t1 | -
L-Phenylalanine:2-oxoglutarate aminotransferase | 2-Oxoglutarate + L-Phenylalanine ⇌ L-Glutamate + Phenylpyruvate | m0 | 2.6.1.1, 2.6.1.5, 2.6.1.57 | g104932.t1 or g107517.t1 or SUR1 or SUR1 or SUR1 or SUR1 or SUR1 or g117437.t1 or SUR1 or SUR1 or SUR1 or SUR1 or SUR1 or g118573.t1 or ASP1 or ASP1 or g136847.t1 or TAT or g160611.t1 or g172231.t1 or HPA1 or HPA1 or TAT or TAT or g32146.t1 or HPA1 or ASP2 or g64152.t1 or ASP2 or g7169.t1 or g9449.t1 | -
L-Phenylalanine:2-oxoglutarate aminotransferase | 2-Oxoglutarate + L-Phenylalanine ⇌ L-Glutamate + Phenylpyruvate | compartment x0 | 2.6.1.1, 2.6.1.5, 2.6.1.57 | g104932.t1 or g107517.t1 or SUR1 or SUR1 or SUR1 or SUR1 or SUR1 or g117437.t1 or SUR1 or SUR1 or SUR1 or SUR1 or SUR1 or g118573.t1 or ASP1 or ASP1 or g136847.t1 or TAT or g160611.t1 or g172231.t1 or HPA1 or HPA1 or TAT or TAT or g32146.t1 or HPA1 or ASP2 or g64152.t1 or ASP2 or g7169.t1 or g9449.t1 | -
L-Phenylalanine ammonia-lyase | L-Phenylalanine ⇌ NH3 + (E)-Cinnamate | cytosol | 4.3.1.24, 4.3.1.25, 4.3.1.5 | g139383.t1 or g139384.t1 or g139386.t1 or g139387.t1 or g161000.t1 or g172684.t1 or g173569.t1 or g35240.t1 or g35247.t1 or g35249.t1 or g42446.t1 or g42452.t1 or g42458.t1 or g42463.t1 or PAL2 or PAL2 or PAL2 | -
trans-Cinnamate,NADPH:oxygen oxidoreductase (2-hydroxylating) | NADPH + O2 + H+ + (E)-Cinnamate ⇌ H2O + NADP + trans-2-Hydroxycinnamate | cytosol | 1.14.13.14 | - | -
S-Adenosyl-L-methionine:caffeoyl-CoA 3-O-methyltransferase | S-Adenosyl-L-methionine + Caffeoyl-CoA ⇌ S-Adenosyl-homocysteine + H+ + Feruloyl-CoA | cytosol | 2.1.1.104 | g158522.t1 or g170653.t1 or g192165.t1 or g24081.t1 or g33675.t1 or g33676.t1 or g33677.t1 or g33678.t1 or g33679.t1 or g34879.t1 or g34880.t1 or g34882.t1 or g65580.t1 or g65581.t1 or g67128.t1 or g67129.t1 or g73445.t1 or g76495.t1 | -

Genes: g104932.t1, g107517.t1, SUR1, g117437.t1, g118573.t1, ASP1, g136847.t1, TAT, g160611.t1, g172231.t1, HPA1, g32146.t1, ASP2, g64152.t1, g7169.t1, g9449.t1, g139383.t1, g139384.t1, g139386.t1, g139387.t1, g161000.t1, g172684.t1, g173569.t1, g35240.t1, g35247.t1, g35249.t1, g42446.t1, g42452.t1, g42458.t1, g42463.t1, PAL2, g158522.t1, g170653.t1, g192165.t1, g24081.t1, g33675.t1, g33676.t1, g33677.t1, g33678.t1, g33679.t1, g34879.t1, g34880.t1, g34882.t1, g65580.t1, g65581.t1, g67128.t1, g67129.t1, g73445.t1, g76495.t1

Subsystem: Phenylalanine metabolism